A KEGG organism pathway
Organism: Lacinutrix sp. 5H-3-7-4 (Prokaryotes > Bacteria > Bacteroidota > Lacinutrix)
Projected from a reference pathway through KEGG orthologs, so not all of it need apply to this organism.
Only part of this genome's gene assignments is listed here.

Reaction sequence 1:
(1) L-Serine + L-Homocysteine => L-Cystathionine. L-Serine + L-Homocysteine <=> L-Cystathionine + H2O (R01290, EC 4.2.1.22). Catalysed by cystathionine beta-synthase: Lacal_1808, Lacal_2360.
(2) L-Cystathionine <=> L-Cysteine. L-Cystathionine + H2O <=> L-Cysteine + Ammonia + 2-Oxobutanoate (R01001, EC 4.4.1.1). Catalysed by cystathionine gamma-lyase: Lacal_0860.

Reaction sequence 2 (genes listed for only part of it):
(1) L-Aspartate => 4-Phospho-L-aspartate. ATP + L-Aspartate <=> ADP + 4-Phospho-L-aspartate (R00480, EC 2.7.2.4). Catalysed by aspartate kinase: Lacal_0780, Lacal_1195; bifunctional aspartokinase / homoserine dehydrogenase 1: Lacal_2613.
(2) 4-Phospho-L-aspartate => L-Aspartate 4-semialdehyde. L-Aspartate 4-semialdehyde + Orthophosphate + NADP+ <=> 4-Phospho-L-aspartate + NADPH + H+ (R02291, EC 1.2.1.11). Catalysed by aspartate-semialdehyde dehydrogenase: Lacal_0922.
(3) L-Aspartate 4-semialdehyde <=> L-Homoserine. L-Homoserine + NAD+ <=> L-Aspartate 4-semialdehyde + NADH + H+ (R01773, EC 1.1.1.3). Catalysed by bifunctional aspartokinase / homoserine dehydrogenase 1: Lacal_2613. Alternatively: L-Homoserine + NADP+ <=> L-Aspartate 4-semialdehyde + NADPH + H+ (R01775, EC 1.1.1.3). Catalysed by bifunctional aspartokinase / homoserine dehydrogenase 1: Lacal_2613.
(4) L-Homoserine <=> O-Succinyl-L-homoserine. Reaction R01777.
(5) O-Succinyl-L-homoserine => L-Cystathionine. Reaction R03260.
(6) From the product of step 3: L-Homoserine => O-Phospho-L-homoserine. ATP + L-Homoserine <=> ADP + O-Phospho-L-homoserine (R01771, EC 2.7.1.39). Catalysed by homoserine kinase: Lacal_2614.
(7) O-Phospho-L-homoserine => L-Cystathionine. Reaction R13363.
(8) L-Cystathionine => L-Homocysteine. L-Cystathionine + H2O <=> L-Homocysteine + Ammonia + Pyruvate (R01286, EC 4.4.1.13). Catalysed by cysteine-S-conjugate beta-lyase: Lacal_2186.
(9) L-Homocysteine => L-Methionine. Reaction R00946 or R04405.

Reaction sequence 3 (genes listed for only part of it):
(1) L-Methionine => S-Adenosyl-L-methionine. Orthophosphate + Diphosphate + S-Adenosyl-L-methionine <=> ATP + L-Methionine + H2O (R00177, EC 2.5.1.6). Catalysed by S-adenosylmethionine synthetase: Lacal_0467.
(2) S-Adenosyl-L-methionine => S-Adenosyl-L-homocysteine. Reaction R04858.
(3) S-Adenosyl-L-homocysteine => L-Homocysteine. S-Adenosyl-L-homocysteine + H2O <=> Adenosine + L-Homocysteine (R00192, EC 3.13.2.1). Catalysed by adenosylhomocysteinase: Lacal_1235.
(4) L-Serine + L-Homocysteine => L-Cystathionine. Reaction R01290 (Lacal_1808, Lacal_2360), as in step 1 of reaction sequence 1.

Further reactions:
  L-Methionine => Methanethiol. L-Methionine + H2O <=> Methanethiol + Ammonia + 2-Oxobutanoate (R00654, EC 4.4.1.11). Catalysed by methionine-gamma-lyase: Lacal_2227.
  Methanethiol => L-Methionine. O-Acetyl-L-homoserine + Methanethiol <=> L-Methionine + Acetate (R00651, EC 2.5.1.49). Catalysed by O-acetylhomoserine (thiol)-lyase: Lacal_0593.
  O-Acetyl-L-homoserine => L-Homocysteine. O-Acetyl-L-homoserine + Hydrogen sulfide <=> L-Homocysteine + Acetate (R01287, EC 2.5.1.49). Catalysed by O-acetylhomoserine (thiol)-lyase: Lacal_0593.
  O-Acetyl-L-homoserine => L-Homocysteine. O-Acetyl-L-homoserine + Thiosulfate + Thioredoxin + H+ <=> L-Homocysteine + Sulfite + Thioredoxin disulfide + Acetate (R02026). Catalysed by O-acetylhomoserine (thiol)-lyase: Lacal_0593.
  2-Oxobutanoate <=> (S)-2-Aminobutanoate. (S)-2-Aminobutanoate + 2-Oxoglutarate <=> 2-Oxobutanoate + L-Glutamate (R10991, EC 2.6.1.42). Catalysed by branched-chain amino acid aminotransferase: Lacal_0261, Lacal_1629, Lacal_2147.
  L-Cysteine <=> Pyruvate. L-Cysteine + H2O <=> Hydrogen sulfide + Pyruvate + Ammonia (R00782, EC 4.4.1.1, 4.4.1.13). Catalysed by cystathionine gamma-lyase: Lacal_0860; cysteine-S-conjugate beta-lyase: Lacal_2186.
  3-Sulfino-L-alanine => 3-Sulfinylpyruvate. 3-Sulfino-L-alanine + 2-Oxoglutarate <=> 3-Sulfinylpyruvate + L-Glutamate (R02619, EC 2.6.1.1). Catalysed by aspartate aminotransferase: Lacal_0518, Lacal_1435.
  Mercaptopyruvate => Pyruvate. Mercaptopyruvate + Thioredoxin <=> Hydrogen sulfide + Pyruvate + Thioredoxin disulfide (R03105, EC 2.8.1.2). Catalysed by thiosulfate/3-mercaptopyruvate sulfurtransferase: Lacal_2562.
  L-Cysteine <=> Mercaptopyruvate. L-Cysteine + 2-Oxoglutarate <=> Mercaptopyruvate + Glutamate (R00896, EC 2.6.1.1). Catalysed by aspartate aminotransferase: Lacal_0518, Lacal_1435.
  L-Cysteate <=> 3-Sulfopyruvate. L-Cysteate + 2-Oxoglutarate <=> 3-Sulfopyruvate + L-Glutamate (R02433, EC 2.6.1.1). Catalysed by aspartate aminotransferase: Lacal_0518, Lacal_1435.
  L-Cystine => Thiocysteine. L-Cystine + H2O <=> Pyruvate + Ammonia + Thiocysteine (R02408, EC 4.4.1.1, 4.4.1.13). Catalysed by cystathionine gamma-lyase: Lacal_0860; cysteine-S-conjugate beta-lyase: Lacal_2186.
  L-Serine => Dehydroalanine. L-Serine <=> Dehydroalanine + H2O (R00590, EC 4.3.1.17). Catalysed by L-serine dehydratase: Lacal_2301.
  O-Phospho-L-serine <=> 3-Phosphonooxypyruvate. O-Phospho-L-serine + 2-Oxoglutarate <=> 3-Phosphonooxypyruvate + L-Glutamate (R04173, EC 2.6.1.52). Catalysed by phosphoserine aminotransferase: Lacal_2394.
  3-Phosphonooxypyruvate <=> 3-Phospho-D-glycerate. 3-Phospho-D-glycerate + NAD+ <=> 3-Phosphonooxypyruvate + NADH + H+ (R01513, EC 1.1.1.95). Catalysed by D-3-phosphoglycerate dehydrogenase / 2-oxoglutarate reductase: Lacal_0773, Lacal_2393.
  1-Aminocyclopropane-1-carboxylate => 2-Oxobutanoate. 1-Aminocyclopropane-1-carboxylate + H2O <=> 2-Oxobutanoate + Ammonia (R00997, EC 3.5.99.7). Catalysed by 1-aminocyclopropane-1-carboxylate deaminase: Lacal_1645.
  L-Methionine S-oxide => L-Methionine. L-Methionine + Thioredoxin disulfide + H2O <=> L-Methionine S-oxide + Thioredoxin (R02025, EC 1.8.4.14). Catalysed by L-methionine (R)-S-oxide reductase: Lacal_1524.
  (2R)-3-Sulfolactate <=> 3-Sulfopyruvate. (2R)-3-Sulfolactate + NAD+ <=> 3-Sulfopyruvate + NADH + H+ (R07136, EC 1.1.1.37). Catalysed by malate dehydrogenase: Lacal_0359.

This pathway is Cysteine and methionine metabolism - Lacinutrix sp. 5H-3-7-4.
KEGG pathway lan00270
Class: Metabolism > Amino acid metabolism

Cysteine and methionine are sulfur-containing amino acids. Cysteine is synthesized from serine through different pathways in different organism groups. In bacteria and plants, cysteine is converted from serine (via acetylserine) by transfer of hydrogen sulfide. In animals, methionine-derived homocysteine is used as sulfur source and its condensation product with serine (cystathionine) is converted to cysteine. Cysteine is metabolized to pyruvate in multiple routes. Methionine is an essential amino acid, which animals cannot synthesize. In bacteria and plants, methionine is synthesized from aspartate. S-Adenosylmethionine (SAM), synthesized from methionine and ATP, is a methyl group donor in many important transfer reactions including DNA methylation for regulation of gene expression. SAM may also be used to regenerate methionine in the methionine salvage pathway.

Modules complete in this genome:
  Cysteine biosynthesis, homocysteine + serine => cysteine (M00338)
